Gut microbiome atlas model msp_1747: genome-scale metabolic model of Faecalicatena fissicatena (metagenomic species pangenome msp_1747)
An automatically built model of a metagenomic species pangenome from the Human Gut Microbiome Atlas. It has no gene rules.

The model has 2074 reactions, 1977 metabolites and 0 genes. Metabolites by compartment: cytosol 1815, boundary 161, extracellularC 1.
The model file names no subsystems; reactions are grouped by the subsystem or pathway that their identifiers have in BiGG, VMH, KEGG or MetaCyc, so a group may be only a fragment of its pathway.

Subsystems (reactions, genes):
- Reactions with no subsystem: 595, 0
- Transport: 172, 0
- Exchange and demand reactions: 151, 0
- Purine metabolism: 70, 0
- Fatty acid biosynthesis: 49, 0
- Pyrimidine metabolism: 46, 0
- Porphyrin and chlorophyll metabolism: 31, 0
- Cysteine and methionine metabolism: 31, 0
- Arginine and proline metabolism: 30, 0
- Galactose metabolism: 27, 0
- Ubiquinone and other terpenoid-quinone biosynthesis: 26, 0
- Glycolysis / Gluconeogenesis: 25, 0
- Starch and sucrose metabolism: 24, 0
- Pentose and glucuronate interconversions: 24, 0
- Amino sugar and nucleotide sugar metabolism: 22, 0
- Alanine, aspartate and glutamate metabolism: 22, 0
- Nicotinate and nicotinamide metabolism: 21, 0
- Glycine, serine and threonine metabolism: 21, 0
- Fructose and mannose metabolism: 21, 0
- Glycerophospholipid metabolism: 18, 0
- Aminoacyl-tRNA biosynthesis: 18, 0
- Glycerolipid metabolism: 17, 0
- Terpenoid backbone biosynthesis: 17, 0
- Steroid hormone biosynthesis: 17, 0
- Pyruvate metabolism: 16, 0
- Phenylalanine, tyrosine and tryptophan biosynthesis: 16, 0
- Pentose phosphate pathway: 16, 0
- Propanoate metabolism: 15, 0
- Lysine biosynthesis: 15, 0
- Valine, leucine and isoleucine degradation: 15, 0
- Glyoxylate and dicarboxylate metabolism: 14, 0
- Folate biosynthesis: 13, 0
- One carbon pool by folate: 13, 0
- Pantothenate and CoA biosynthesis: 12, 0
- Phenylalanine metabolism: 12, 0
- Tryptophan metabolism: 12, 0
- Tyrosine metabolism: 12, 0
- Butanoate metabolism: 12, 0
- Fatty acid elongation: 12, 0
- Citrate cycle (TCA cycle): 11, 0
- Thiamine metabolism: 11, 0
- Valine, leucine and isoleucine biosynthesis: 11, 0
- Glutathione metabolism: 10, 0
- Fatty Acid Degradation: 10, 0
- Peptidoglycan biosynthesis: 10, 0
- Lipopolysaccharide biosynthesis: 10, 0
- Chloroalkane and chloroalkene degradation: 10, 0
- Drug metabolism - other enzymes: 10, 0
- Methane metabolism: 9, 0
- Benzoate degradation: 8, 0
- Vitamin B6 metabolism: 8, 0
- Streptomycin biosynthesis: 8, 0
- Lysine degradation: 8, 0
- Retinol metabolism: 8, 0
- Metabolism of xenobiotics by cytochrome P450: 8, 0
- Nitrogen metabolism: 7, 0
- Histidine metabolism: 7, 0
- Inositol phosphate metabolism: 7, 0
- Sphingolipid metabolism: 7, 0
- Cyanoamino acid metabolism: 7, 0
- Arachidonic acid metabolism: 7, 0
- Riboflavin metabolism: 6, 0
- Taurine and hypotaurine metabolism: 6, 0
- Ascorbate and aldarate metabolism: 6, 0
- alpha-Linolenic acid metabolism: 6, 0
- beta-Alanine metabolism: 5, 0
- Sulfur metabolism: 5, 0
- Aminobenzoate degradation: 5, 0
- Selenocompound metabolism: 5, 0
- Chlorocyclohexane and chlorobenzene degradation: 5, 0
- D-Alanine metabolism: 4, 0
- L-idonate degradation: 4, 0
- Polyketide sugar unit biosynthesis: 4, 0
- Phenylpropanoid biosynthesis: 4, 0
- Primary bile acid biosynthesis: 4, 0
- Ether lipid metabolism: 4, 0
- Drug metabolism - cytochrome P450: 4, 0
- D-Glutamine and D-glutamate metabolism: 3, 0
- Synthesis and degradation of ketone bodies: 3, 0
- D-Arginine and D-ornithine metabolism: 3, 0
- Steroid biosynthesis: 3, 0
- Styrene degradation: 3, 0
- Limonene and pinene degradation: 3, 0
- Nitrotoluene degradation: 3, 0
- Geraniol degradation: 3, 0
- Carbon fixation in photosynthetic organisms: 2, 0
- Biotin metabolism: 2, 0
- Caprolactam degradation: 2, 0
- Phosphonate and phosphinate metabolism: 2, 0
- Butirosin and neomycin biosynthesis: 2, 0
- Biosynthesis of ansamycins: 2, 0
- Naphthalene degradation: 2, 0
- adenosylcobalamin biosynthesis II (aerobic): 2, 0
- Biosynthesis of unsaturated fatty acids: 2, 0
- superpathway of fatty acid biosynthesis II (plant): 2, 0
- (aminomethyl)phosphonate degradation: 1, 0
- nylon-6 oligomer degradation: 1, 0
- pyruvate fermentation to acetate and lactate I: 1, 0
- superpathway of chorismate metabolism: 1, 0
- S-methyl-5-thio-alpha-D-ribose 1-phosphate degradation II: 1, 0
- guaiacol biosynthesis: 1, 0
- pentose phosphate pathway (oxidative branch) I: 1, 0
- trehalose biosynthesis I: 1, 0
- sorbitol biosynthesis II: 1, 0
- beta-alanine biosynthesis II: 1, 0
- glycerol degradation V: 1, 0
- choline-O-sulfate degradation: 1, 0
- Biosynthesis of siderophore group nonribosomal peptides: 1, 0
- superpathway of (Kdo)2-lipid A biosynthesis: 1, 0
- succinoglycan biosynthesis: 1, 0
- D-arabinose degradation II: 1, 0
- sedoheptulose bisphosphate bypass: 1, 0
- L-lysine biosynthesis I: 1, 0
- glycocholate metabolism (bacteria): 1, 0
- phenylmercury acetate degradation: 1, 0
- Tropane, piperidine and pyridine alkaloid biosynthesis: 1, 0
- superpathway of pentose and pentitol degradation: 1, 0
- methylglyoxal degradation VI: 1, 0
- L-cysteine degradation III: 1, 0
- superpathway of seleno-compound metabolism: 1, 0
- arachidonate metabolites biosynthesis: 1, 0
- 4-hydroxyphenylacetate degradation: 1, 0
- enterobacterial common antigen biosynthesis: 1, 0
- lactose degradation II: 1, 0
- galactitol degradation: 1, 0
- Polycyclic aromatic hydrocarbon degradation: 1, 0
- Ethylbenzene degradation: 1, 0
- acetyl-CoA fermentation to butanoate II: 1, 0
- unsaturated, even numbered fatty acid beta-oxidation: 1, 0
- glycolysis V (Pyrococcus): 1, 0
- Biosynthesis of vancomycin group antibiotics: 1, 0
- colanic acid building blocks biosynthesis: 1, 0
- formaldehyde oxidation II (glutathione-dependent): 1, 0
- kojibiose degradation: 1, 0
- oxalate degradation II: 1, 0
- L-tyrosine degradation IV (to 4-methylphenol): 1, 0
- long-chain fatty acid activation: 1, 0
- N-Glycan biosynthesis: 1, 0
- S-adenosyl-L-methionine cycle I: 1, 0
- Glycosphingolipid biosynthesis - ganglio series: 1, 0
- Penicillin and cephalosporin biosynthesis: 1, 0
- UREA CYCLE: 1, 0
- vancomycin resistance I: 1, 0
- heptadecane biosynthesis: 1, 0
- 9-decynoate biosynthesis: 1, 0
- superpathway of cytosolic glycolysis (plants), pyruvate dehydrogenase and TCA cycle: 1, 0
- palmitate biosynthesis I (animals and fungi): 1, 0
- superpathway of branched chain amino acid biosynthesis: 1, 0
- superpathway of phospholipid biosynthesis I (bacteria): 1, 0
- Flavone and flavonol biosynthesis: 1, 0
- 1,5-anhydrofructose degradation: 1, 0
- Lipoic acid metabolism: 1, 0
- sulfide oxidation III (persulfide dioxygenase): 1, 0
- ketogluconate metabolism: 1, 0
- ATP biosynthesis: 1, 0
- L-leucine degradation I: 1, 0

Biomass reaction Biomass_Bacteria: 54.613 H2O + 59.98 ATP + 0.001787 NAD + 4.5e-05 NADH + 0.000335 NADPH + 0.000112 NADP + 0.000168 CoA + 0.01128 NH3 + 0.000223 FAD + 0.000223 Pyridoxal phosphate + 0.000223 S-Adenosyl-L-methionine + 0.000279 Acetyl-CoA + 0.2557 L-Glutamate + 0.000223 Heme + 0.003008 Mn2+ + 0.5953 Glycine + 0.003008 Zn2+ + 0.4991 L-Alanine + 0.2091 GTP + 0.3334 L-Lysine + 0.2342 L-Aspartate + 0.000223 GSH + 0.00376 Sulfate + 0.2874 L-Arginine + 0.1298 CTP + 0.2557 L-Glutamine + 0.2097 L-Serine + 0.000223 TPP + 0.003008 Cu2+ + 0.1493 L-Methionine + 0.1401 UTP + 0.004512 Ca2+ + 0.05523 L-Tryptophan + 0.18 L-Phenylalanine + 0.134 L-Tyrosine + 3.1e-05 Malonyl-CoA + 9.8e-05 Succinyl-CoA + 0.08899 L-Cysteine + 0.000223 Tetrahydrofolate + 0.004512 Cl- + 0.4378 L-Leucine + 0.02481 dATP + 0.03327 Putrescine + 0.0921 L-Histidine + 0.000223 5-10-Methylenetetrahydrofolate + 0.2148 L-Proline + 0.2342 L-Asparagine + 0.003008 Co2+ + 0.4119 L-Valine + 0.2465 L-Threonine + 0.000223 10-Formyltetrahydrofolate + 0.000223 Chorismate + 0.000223 Riboflavin + 0.02561 dGTP + 0.007519 Mg + 0.006744 Spermidine + 0.2823 L-Isoleucine + 0.000223 5-Methyltetrahydrofolate + 0.02561 dCTP + 0.02481 TTP + 0.000223 Siroheme + 5.5e-05 Bactoprenyl diphosphate + 0.006767 Fe2+ + 0.006767 fe3 + 0.001345 two linked disacharide tripeptide murein units (uncrosslinked, middle of chain) + 0.000605 two disacharide linked murein units, tripeptide crosslinked tetrapeptide (A2pm->D-ala) (middle of chain) + 0.005381 two linked disacharide tetrapeptide murein units (uncrosslinked, middle of chain) + 0.005448 two disacharide linked murein units, tetrapeptide corsslinked tetrapeptide (A2pm->D-ala) (middle of chain) + 0.000673 three disacharide linked murein units (tetrapeptide crosslinked tetrapeptide (A2pm->D-ala) & tetrapeptide corsslinked tetrapeptide (A2pm->D-ala)) (middle of chain) => 59.81 ADP + 58.8062 Phosphate + 0.7498 PPi + 59.81 H+ + Biomass